1441379.3 (emmamglass/PATHGENN): Reactions with no subsystem
Organism: Mycoplasmoides pneumoniae M29
63 reactions and 20 genes.
The model names genes by KEGG entries, such as mpn:MPN140. These are probably homologs, not this organism's own genes.

reaction | equation | compartment | EC | gene rule | PMID
rxn32810_c: 3'(2'),5'-BISPHOSPHATE-NUCLEOTIDASE-RXN | Adenosine 3-5-bisphosphate + H2O → Phosphate + AMP | cytosol | 3.1.3.7 | mpn:MPN140 or mpn:MPN549 or dat:HRM2_10850 | -
rxn03372_c: ATP:adenylylsulfate 3'-phosphotransferase | Adenylylselenate + ATP ⇌ 3'-Phosphoadenylylselenate + ADP + H+ | cytosol | 2.7.1.25 | alus:STSP2_01044 or bsym:CIT39_26695 or ppse:BN5_3491 or noa:BKM31_10935 | -
rxn14132_c: [enzyme]-S-sulfanylcysteine:tRNA-uridine sulfurtransferase(ATP-hydrolysing) | tRNA uridine + C15812 + ATP ⇌ tRNA containing s2U + C15811 + PPi + AMP | cytosol | 2.8.1.4 | mpn:MPN422 | -
rxn06429_c: NADH:(quinone-acceptor) oxidoreductase | Vitamin K + NADH + H+ ⇌ Reduced Vitamin K + NAD | cytosol | 1.6.5.2 | smd:Smed_3499 | -
rxn01684_c: Purine-Nucleoside:Phosphate Ribosyltransferase | Purine + Ribose 1-phosphate → Nebularine + Phosphate | cytosol | 2.4.2.1 | mpn:MPN062 | -
rxn32605_c: dTDPglucose 4-epimerase | dTDPglucose ⇌ dTDP-galactose | cytosol | 5.1.3.2 | mpn:MPN257 | -
rxn06522_c: Monocarboxylic acid amide amidohydrolase | Monocarboxylic acid amide + H2O ⇌ Carboxylic acid + NH3 | cytosol | 3.5.1.4 | lagg:B0E33_10030 | -
rxn34789_c: glutathione-disulfide reductase | NADH + H+ + Oxidized glutathione ⇌ NAD + 2 GSH | cytosol | 1.8.1.7 | cat:CA2559_02575 | -
rxn38078_c: Dihydrolipoamide Dehydrogenase | NAD + Dihydrolipoamide ⇌ NADH + H+ + Lipoamide | cytosol | 1.8.1.4 | mpn:MPN390 | -
rxn38276_c: PYRUVATEDECARB-RXN | Lipoamide + Pyruvate + H+ → S-Acetyldihydrolipoamide + CO2 | cytosol | 1.2.4.1 | mpn:MPN392 or mpn:MPN393 | -
rxn06741_c: Udp-N-Acetyl-D-Galactosamine:D-Glucuronyl-N-Acetyl-1,3-Beta-D-Galactosaminylproteoglycan Beta-1,4-N-Acetylgalactosaminyltransferase | D-Glucuronyl-N-acetyl-1,3-beta-D-galactosaminylproteoglycan + UDP-N-acetyl-D-galactosamine ⇌ N-Acetyl-beta-D-galactosaminyl-1,4-beta-D-glucuronyl-N-acetyl-1,3- beta-D-galactosaminylproteoglycan + UDP | cytosol | 2.4.1.175 | pmu:PM0775 | -
rxn07241_c: Alpha-D-Glucuronate:N-Acetyl-Beta-D-Galactosaminyl-(1->4)-Beta-D-Glucuronosyl-Proteoglycan 3-Beta-Glucuronosyltransferase | N-Acetyl-beta-D-galactosaminyl-(1->4)-beta-D- glucuronosylproteoglycan + UDPglucuronate ⇌ beta-D-Glucuronosyl-(1->3)-N-acetyl-beta-D-galactosaminyl-(1->4)- beta-D-glucuronosylproteoglycan + UDP | cytosol | 2.4.1.226 | pmu:PM0775 | -
rxn21936_c: Os03g0599800 protein | UDP-L-arabinofuranose ⇌ UDP-L-arabinose | cytosol | 5.4.99.30 | mpb:C985_0277 | -
rxn03264_c: Atp:L-Selenomethione S-Adenosyltransferase | Selenomethionine + H2O + ATP ⇌ Se-Adenosylselenomethionine + Phosphate + PPi + H+ | cytosol | 2.5.1.6 | mpn:MPN060 | -
dna_rxn: DNA replication | dATP + 0.5 dCTP + TTP + 0.5 dGTP + 4 ATP + H2O → DNA replication + 4 ADP + 4 Phosphate + PPi | cytosol | - | - | -
biomass_GmNeg: Biomass Reaction | 0.4 Protein biosynthesis + 0.15 RNA transcription + 0.05 DNA replication + 0.05 Lipid + 0.2 Cofactor Pool + 20 H2O + 20 ATP → Biomass + 20 ADP + 20 Phosphate | cytosol | - | - | -
rxn05256_c: Amp,Sulfite:Thioredoxin-Disulfide Oxidoreductase(Adenosine-5'-Phosphosulfate-Forming) | APS + trdrd ⇌ Sulfite + AMP + H+ + trdox | cytosol | 1.8.4.10 | - | -
rxn31408_c: Hydrogen Sulfide Nadp Oxidoreductase | 3 H2O + NADP + H2S ⇌ NADPH + 5 H+ + Sulfite | cytosol | - | - | -
rxn09109_c: Phosphatidylglycerol synthase (n-C14:0) | CDP-1,2-ditetradecanoylglycerol + Glycerol-3-phosphate ⇌ Phosphatidylglycerophosphate ditetradecanoyl + CMP | cytosol | 2.7.8.5 | - | -
lipid_rxn: Lipid composition | 0.005 Diglucosyl-1,2 dipalmitoylglycerol + 0.005 Phosphatidylglycerophosphate ditetradecanoyl + 0.005 Phosphatidylglycerophosphate dihexadecanoyl + 0.005 Phosphatidylglycerol dioctadecanoyl + 0.005 Diglucosyl-1,2 dimyristoylglycerol + 0.005 Monoglucosyl-1,2 dipalmitoylglycerol + 0.005 Monoglucosyl-1,2 dimyristoylglycerol → Lipid | cytosol | - | - | -
rxn08295_c: diacylglycerol kinase (n-C14:0) | 1,2-Diacyl-sn-glycerol ditetradecanoyl + ATP ⇌ 1,2-ditetradecanoyl-sn-glycerol 3-phosphate + ADP | cytosol | 2.7.1.107 | - | -
rxn08200_c: CDP-Diacylglycerol pyrophostatase (n-C14:0) | CDP-1,2-ditetradecanoylglycerol + H2O ⇌ CMP + H+ + 1,2-ditetradecanoyl-sn-glycerol 3-phosphate | cytosol | 3.6.1.26 | - | -
rxn10212_c: myristoyl-1-acylglycerol-3-phosphate O-acyltransferase | H+ + Myristoyl-CoA + 1-tetradecanoyl-sn-glycerol 3-phosphate ⇌ CoA + 1,2-ditetradecanoyl-sn-glycerol 3-phosphate | cytosol | 2.3.1.51 | - | -
rxn13893_c: protoporphyrinogen oxidase anaerobic | ProtoporphyrinogenIX ⇌ Protoporphyrin + 6 H+ | cytosol | - | - | -
rxn18920_c: 4-Aminobenzoate Hydroxylase | ABEE + O2 + 2 H+ + NADH-P-OR-NOP ⇌ p-Aminophenol + H2O + CO2 + NAD(P)+ | cytosol | 1.14.13.27 | - | -
rxn20769_c: Nitric Oxide,Nad(P)H:Oxygen Oxidoreductase | 2 O2 + 2 NO + NADH-P-OR-NOP ⇌ 2 Nitrate + H+ + NAD(P)+ | cytosol | 1.14.12.17 | - | -
rxn12854_c: 5',5'''-P-1,P-4-tetraphosphate phosphorylase | ADP + GTP + H+ ⇌ H2O + Phosphate + AppppA | cytosol | - | - | -
rxn10280_c: palmitoyl-UDP-glucosyltransferase (monoglucosyl) | 1,2-Diacyl-sn-glycerol dihexadecanoyl + UDP-glucose ⇌ Monoglucosyl-1,2 dipalmitoylglycerol + UDP | cytosol | - | - | -
rxn10271_c: palmitoyl-UDP-glucosyltransferase (diglucosyl) | UDP-glucose + Monoglucosyl-1,2 dipalmitoylglycerol ⇌ UDP + Diglucosyl-1,2 dipalmitoylglycerol | cytosol | - | - | -
rxn34053_c: Methenyltetrahydrofolate cyclohydrolase | 5-Methyltetrahydrofolate + H2O → 4 H+ + 10-Formyltetrahydrofolate | cytosol | 3.5.4.9 | - | -
rxn08202_c: CDP-Diacylglycerol pyrophostatase (n-C16:0) | CDP-1,2-dihexadecanoylglycerol + H2O ⇌ 1,2-dihexadecanoyl-sn-glycerol 3-phosphate + CMP + H+ | cytosol | 3.6.1.26 | - | -
rxn34879_c: diacylglycerol kinase (n-C16:0) | ATP + 1,2-Diacyl-sn-glycerol dihexadecanoyl ⇌ ADP + 1,2-dihexadecanoyl-sn-glycerol 3-phosphate | cytosol | 2.7.1.107 | - | -
rxn10211_c: palmitoyl-1-acylglycerol-3-phosphate O-acyltransferase | Palmitoyl-CoA + 1-hexadecanoyl-sn-glycerol 3-phosphate ⇌ CoA + 1,2-dihexadecanoyl-sn-glycerol 3-phosphate | cytosol | 2.3.1.51 | - | -
rxn06418_c: Hydrogen selenide:NADP+ oxidoreductase | 3 H2O + 3 NADPH + Selenide ⇌ 3 NADP + 10 H+ + Selenite | cytosol | 1.8.1.2 | - | -
rxn11987_c: Hydrogen-sulfide:ferredoxin oxidoreductase | 3 H2O + Selenide + 6 Oxidizedferredoxin ⇌ 7 H+ + Selenite + 6 Reducedferredoxin | cytosol | 1.8.7.1 | - | -
rxn31383_c: L Glutamate Ferredoxin Oxidoreductase Transaminating | 7 Reducedferredoxin + 10 2-Oxoglutarate + 10 L-Glutamine + 20 H+ ⇌ 7 Oxidizedferredoxin + 20 L-Glutamate | cytosol | - | - | -
protein_rxn: Protein biosynthesis | 0.5 L-Alanine + 0.5 L-Asparagine + 0.05 L-Histidine + 0.5 L-Leucine + 0.5 L-Lysine + 0.05 L-Tryptophan + 0.5 L-Valine + 0.25 L-Arginine + 0.5 L-Aspartate + 0.05 L-Cysteine + 0.25 L-Glutamine + 0.5 L-Glutamate + 0.5 Glycine + 0.5 L-Isoleucine + 0.25 L-Methionine + 0.5 L-Phenylalanine + 0.25 L-Proline + 0.5 L-Serine + 0.5 L-Threonine + 0.25 L-Tyrosine + H2O + 20 ATP → Protein biosynthesis + 20 ADP + 20 Phosphate | cytosol | - | - | -
rxn10281_c: myristoyl-UDP-glucosyltransferase (monoglucosyl) | UDP-glucose + 1,2-Diacyl-sn-glycerol ditetradecanoyl ⇌ Monoglucosyl-1,2 dimyristoylglycerol + UDP | cytosol | - | - | -
rxn10272_c: myristoyl-UDP-glucosyltransferase (diglucosyl) | UDP-glucose + Monoglucosyl-1,2 dimyristoylglycerol ⇌ Diglucosyl-1,2 dimyristoylglycerol + UDP | cytosol | - | - | -
rxn09111_c: Phosphatidylglycerol synthase (n-C16:0) | Glycerol-3-phosphate + CDP-1,2-dihexadecanoylglycerol ⇌ Phosphatidylglycerophosphate dihexadecanoyl + CMP | cytosol | 2.7.8.5 | - | -
rxn10203_c: myristoyl-glycerol-3-phosphate O-acyltransferase | Myristoyl-CoA + Glycerol-3-phosphate ⇌ 1-tetradecanoyl-sn-glycerol 3-phosphate + CoA | cytosol | 2.3.1.15 | - | -
rna_rxn: RNA transcription | 0.5 CTP + 0.5 UTP + 2 ATP + 0.5 GTP + H2O → RNA transcription + 2 ADP + 2 Phosphate + PPi | cytosol | - | - | -
rxn10202_c: Glycerol-3-Phosphate: Acyl-Coa Acyltransferase (16:0) | Palmitoyl-CoA + H+ + Glycerol-3-phosphate ⇌ 1-hexadecanoyl-sn-glycerol 3-phosphate + CoA | cytosol | 2.3.1.15 | - | -
rxn09459_c: Palmitoyl-CoA desaturase (n-C16:0CoA -> n-C16:1CoA) | NADPH + O2 + 2 H+ + Palmitoyl-CoA ⇌ 2 H2O + NADP + Hexadecenoyl-CoA | cytosol | - | - | -
rxn09470_c: Fatty acid oxidation (double bond on even num. carbon), peroxisomal | Hexadecenoyl-CoA + 7 H2O + 7 NAD + NADPH + 7 O2 + 7 CoA ⇌ 7 NADH + NADP + 8 Acetyl-CoA + 7 H2O2 + 7 H+ | cytosol | - | - | -
rxn19260_c: Carnitine O-Acetyltransferase | Carnitine + Acetyl-CoA ⇌ O-Acetylcarnitine + CoA | cytosol | 2.3.1.7 | mpn:MPN114 | -
rxn09468_c: Fatty acid oxidation (double bond on even num. carbon), peroxisomal | Octadecenoyl-CoA + 8 H2O + 8 NAD + NADPH + 8 O2 + 8 CoA ⇌ 8 H2O2 + 8 NADH + NADP + 9 Acetyl-CoA + 8 H+ | cytosol | - | - | -
cofactor_rxn: Cofactor Pool | 0.005 Pyridoxol + 0.005 Mg + 0.005 Fe2+ + 0.005 BIOT + 0.005 PAN + 0.005 Folate + 0.005 Nicotinamide + 0.005 ABEE + 0.005 Riboflavin + 0.005 Thiamin + 0.005 Co2+ + 0.005 Mn2+ + 0.005 Na+ + 0.005 Ca2+ + 0.005 K+ + 0.005 Cl- + 0.005 Acetyl-CoA + 0.0005 CoA + 0.0005 FAD + 0.005 NAD + 0.005 NADH + 0.005 NADP + 0.005 NADPH + 0.005 ATP + 0.005 ADP + 0.5 Phosphate + 0.005 PPi + 0.005 GTP + 0.005 GDP → Cofactor Pool | cytosol | - | - | -
rxn09472_c: fatty acid oxidation (double bonds on even num. carbon), peroxisomal | 6 H2O + 6 NAD + NADPH + 6 O2 + 6 CoA + Tetradecenoyl-CoA ⇌ 6 NADH + NADP + 7 Acetyl-CoA + 6 H2O2 + 6 H+ | cytosol | - | - | -
rxn10643_c: Fatty acid oxidation (octadecenoate) | 8 H2O + ATP + 8 NAD + 9 CoA + 7 FAD + octadecenoate ⇌ 8 NADH + PPi + AMP + 9 Acetyl-CoA + 9 H+ + 7 FADH2 | cytosol | - | - | -
rxn33937_c: Lumped Isoleucine Synthesis | NADPH + H+ + 2-Aceto-2-hydroxybutanoate ⇌ H2O + NADP + 3MOP | cytosol | 1.1.1.86, 4.2.1.9 | - | -
rxn11207_c: Aminotransferase | 3MOP + L-Tyrosine ⇌ L-Isoleucine + p-hydroxyphenylpyruvate | cytosol | - | - | -
rxn18910_c: Sodium Pump | H2O [extracellular] + ATP [cytosol] + 2 K+ [extracellular] + 3 Na+ [extracellular] ⇌ 2 K+ [cytosol] + ADP [cytosol] + Phosphate [cytosol] + H+ [cytosol] + 3 Na+ [cytosol] | several | 3.6.3.9, 7.2.2.l | - | -
rxn09458_c: stearoyl-CoA desaturase (n-C18:0CoA -> n-C18:1CoA) | strcoa + NADPH + O2 + 2 H+ ⇌ 2 H2O + NADP + Octadecenoyl-CoA | cytosol | - | - | -
rxn09448_c: fatty-acid--CoA ligase (octadecenoate) | octadecenoate + ATP + CoA ⇌ PPi + AMP + Octadecenoyl-CoA | cytosol | - | - | -
rxn41598_c | 40 H2O + 40 ATP + N2 + 12 Reduced-ferredoxins ⇌ 40 ADP + 40 Phosphate + 2 NH3 + 26 H+ + 3 H2 + 12 Oxidized-ferredoxins | cytosol | 1.18.6.2 | - | -
rxn09460_c: Myristicoyl-CoA desaturase (n-C14:0CoA -> n-C14:1CoA) | NADPH + O2 + 2 H+ + Myristoyl-CoA ⇌ Tetradecenoyl-CoA + 2 H2O + NADP | cytosol | - | - | -
rxn16566_c: (R)-2-hydroxybutane-1,2,4-tricarboxylate hydro-lyase [(1R,2S)-1-hydroxybutane-1,2,4-tricarboxylate-forming] | Homocitrate ⇌ Homoisocitrate | cytosol | 4.2.1.114 | - | -
rxn08688_c: Hydrogen sulfide oxidation | 2 O2 + H2S → Sulfate + H+ | cytosol | - | - | -
rxn40643_c | 4 O2 + 2 L-Arginine + 4 H+ + 3 Reduced-flavodoxins ⇌ 4 H2O + 2 Citrulline + 2 NO + 3 Oxidized-flavodoxins | cytosol | 1.14.14.47 | - | -
rxn10213_c: stearoyl-1-acylglycerol-3-phosphate O-acyltransferase | H+ + strcoa + 1-octadecanoyl-sn-glycerol 3-phosphate ⇌ CoA + 1,2-dioctadecanoyl-sn-glycerol 3-phosphate | cytosol | 2.3.1.51 | - | -
rxn08224_c: cardiolipin hydrolase (periplasm, n-C18:0) | cardiolipin tetraoctadecanoyl + H2O ⇌ 1,2-dioctadecanoyl-sn-glycerol 3-phosphate + Phosphatidylglycerol dioctadecanoyl | cytosol | - | - | -
rxn08231_c: cardiolipin synthase (periplasmic, n-C18:0) | 2 Phosphatidylglycerol dioctadecanoyl ⇌ Glycerol + cardiolipin tetraoctadecanoyl | cytosol | - | - | -

Genes: mpn:MPN140, mpn:MPN549, dat:HRM2_10850, mpn:MPN392, mpn:MPN393, alus:STSP2_01044, bsym:CIT39_26695, ppse:BN5_3491, noa:BKM31_10935, mpn:MPN422, smd:Smed_3499, mpn:MPN062, mpn:MPN257, lagg:B0E33_10030, cat:CA2559_02575, mpn:MPN390, pmu:PM0775, mpb:C985_0277, mpn:MPN060, mpn:MPN114